Transport, solvent extrusion in an organism or community that the file does not name
Subsystem of SRR9274793.asm1 (Gibbons-Lab/2021_microbiome_course_data), a genome-scale metabolic model of an organism or community that the file does not name. It holds 4 reactions and 2 genes.
The model file names no subsystems; reactions are grouped by the subsystem or pathway that their identifiers have in BiGG, VMH, KEGG or MetaCyc, so a group may be only a fragment of its pathway.

1. Chloramphenicol extrusion via ABC system (CMtexabc)
   ATP [cytosol] + Chloramphenicol [cytosol] + H2O [cytosol] -> ADP [cytosol] + Chloramphenicol [extracellular space] + H+ [cytosol] + Phosphate [cytosol]
   Genes: k141_112_3

2. Formaldehyde extrusion  pp (FALDtpp2)
   Formaldehyde [cytosol] + H+ [periplasm] -> Formaldehyde [periplasm] + H+ [cytosol]
   Genes: k141_118_49

3. Indole 3 acetic acid export  periplasm (IND3ACtpp)
   H+ [periplasm] + Indole 3 acetate [cytosol] -> H+ [cytosol] + Indole 3 acetate [periplasm]

4. Phenylethanol extrusiont via ABC system (PEALtabc)
   ATP [cytosol] + H2O [cytosol] + Phenylethyl alcohol [cytosol] -> ADP [cytosol] + H+ [cytosol] + Phenylethyl alcohol [extracellular space] + Phosphate [cytosol]
   Genes: k141_112_3

Genes: k141_112_3, k141_118_49